Water-water cycle in an organism or community that the file does not name (part 15 of 20)
Subsystem of Model Exported from COBRA Toolbox (emilpaulitz/PCM), a genome-scale metabolic model of an organism or community that the file does not name. It holds 539 reactions and 60 genes.

- 2 H2O, water [chloroplast] + 4 H+, proton [chloroplast] + 4 Photon [chloroplast] + 2 Plastoquinone-9 [chloroplast] + 0.00585607 prot_G00237 [chloroplast] + 0.0043989 prot_G00266 [chloroplast] + 0.00847227 prot_G00352 [chloroplast] + 0.00851752 prot_G00360 [chloroplast] + 0.00411388 prot_G00580 [chloroplast] + 0.00354605 prot_G00643 [chloroplast] + 0.00334461 prot_G00708 [chloroplast] + 0.0106049 prot_G00787 [chloroplast] + 0.00721216 prot_G01189 [chloroplast] + 0.0254697 prot_G01577 [chloroplast] + 0.011988 prot_G01631 [chloroplast] + 0.0033811 prot_G01646 [chloroplast] + 0.0170967 prot_G01648 [chloroplast] + 0.0118793 prot_G01658 [chloroplast] + 0.00342562 prot_P56779 [chloroplast] + 0.00150243 prot_P56781 [chloroplast] + 0.0025454 prot_P56782 [chloroplast] + 0.00239724 prot_P56790 [chloroplast] + 0.00163125 prot_P60129 [chloroplast] + 0.00139477 prot_P61839 [chloroplast] + 0.00161446 prot_P62095 [chloroplast] + 0.00152104 prot_P62100 [chloroplast] + 0.00138054 prot_P62109 [chloroplast] + 0.00172321 prot_P62113 [chloroplast] -> O2, oxygen [chloroplast] + 4 H+, proton [thylakoidLumen] + 2 Plastoquinol-9 [chloroplast]. photosystem II (EC 1.10.3.9), encoded by ATTul_0_CG10040 and ATTul_0_CG10090 and ATTul_0_CG10180 and ATTul_0_CG10590 and ATTul_0_CG10670 and ATTul_0_1G15560 and ATTul_0_1G42870 and ATTul_0_1G60580 and ATTul_0_1G71310 and ATTul_0_2G14110 and ATTul_0_2G29660 and ATTul_0_3G30210 and ATTul_0_3G45920 and ATTul_0_4G28750 and AtCg00070 and AtCg00080 and AtCg00220 and AtCg00300 and AtCg00550 and AtCg00560 and AtCg00570 and AtCg00580 and AtCg00690 and AtCg00700.
- 2 H2O, water [chloroplast] + 4 H+, proton [chloroplast] + 4 Photon [chloroplast] + 2 Plastoquinone-9 [chloroplast] + 0.00585607 prot_G00237 [chloroplast] + 0.0043989 prot_G00266 [chloroplast] + 0.00847227 prot_G00352 [chloroplast] + 0.00851752 prot_G00360 [chloroplast] + 0.00411388 prot_G00580 [chloroplast] + 0.00354605 prot_G00643 [chloroplast] + 0.00334461 prot_G00708 [chloroplast] + 0.0106049 prot_G00787 [chloroplast] + 0.00721216 prot_G01189 [chloroplast] + 0.011988 prot_G01631 [chloroplast] + 0.0254697 prot_G01636 [chloroplast] + 0.0033811 prot_G01646 [chloroplast] + 0.00878283 prot_G01652 [chloroplast] + 0.0118793 prot_G01658 [chloroplast] + 0.00342562 prot_P56779 [chloroplast] + 0.00150243 prot_P56781 [chloroplast] + 0.0025454 prot_P56782 [chloroplast] + 0.00239724 prot_P56790 [chloroplast] + 0.00163125 prot_P60129 [chloroplast] + 0.00139477 prot_P61839 [chloroplast] + 0.00161446 prot_P62095 [chloroplast] + 0.00152104 prot_P62100 [chloroplast] + 0.00138054 prot_P62109 [chloroplast] + 0.00172321 prot_P62113 [chloroplast] -> O2, oxygen [chloroplast] + 4 H+, proton [thylakoidLumen] + 2 Plastoquinol-9 [chloroplast]. photosystem II (EC 1.10.3.9), encoded by ATTul_0_CG10040 and ATTul_0_CG10090 and ATTul_0_CG10260 and ATTul_0_CG10500 and ATTul_0_CG10670 and ATTul_0_1G15560 and ATTul_0_1G42870 and ATTul_0_1G60580 and ATTul_0_1G71310 and ATTul_0_2G14110 and ATTul_0_2G29660 and ATTul_0_3G30210 and ATTul_0_3G45920 and ATTul_0_4G28750 and AtCg00070 and AtCg00080 and AtCg00220 and AtCg00300 and AtCg00550 and AtCg00560 and AtCg00570 and AtCg00580 and AtCg00690 and AtCg00700.
- 2 H2O, water [chloroplast] + 4 H+, proton [chloroplast] + 4 Photon [chloroplast] + 2 Plastoquinone-9 [chloroplast] + 0.00585607 prot_G00237 [chloroplast] + 0.0043989 prot_G00266 [chloroplast] + 0.00847227 prot_G00352 [chloroplast] + 0.00851752 prot_G00360 [chloroplast] + 0.00411388 prot_G00580 [chloroplast] + 0.00354605 prot_G00643 [chloroplast] + 0.00334461 prot_G00708 [chloroplast] + 0.0106049 prot_G00787 [chloroplast] + 0.00721216 prot_G01189 [chloroplast] + 0.011988 prot_G01631 [chloroplast] + 0.0033811 prot_G01646 [chloroplast] + 0.0115804 prot_G01647 [chloroplast] + 0.0118793 prot_G01658 [chloroplast] + 0.0170967 prot_G01665 [chloroplast] + 0.00342562 prot_P56779 [chloroplast] + 0.00150243 prot_P56781 [chloroplast] + 0.0025454 prot_P56782 [chloroplast] + 0.00239724 prot_P56790 [chloroplast] + 0.00163125 prot_P60129 [chloroplast] + 0.00139477 prot_P61839 [chloroplast] + 0.00161446 prot_P62095 [chloroplast] + 0.00152104 prot_P62100 [chloroplast] + 0.00138054 prot_P62109 [chloroplast] + 0.00172321 prot_P62113 [chloroplast] -> O2, oxygen [chloroplast] + 4 H+, proton [thylakoidLumen] + 2 Plastoquinol-9 [chloroplast]. photosystem II (EC 1.10.3.9), encoded by ATTul_0_CG10040 and ATTul_0_CG10090 and ATTul_0_CG10100 and ATTul_0_CG10660 and ATTul_0_CG10670 and ATTul_0_1G15560 and ATTul_0_1G42870 and ATTul_0_1G60580 and ATTul_0_1G71310 and ATTul_0_2G14110 and ATTul_0_2G29660 and ATTul_0_3G30210 and ATTul_0_3G45920 and ATTul_0_4G28750 and AtCg00070 and AtCg00080 and AtCg00220 and AtCg00300 and AtCg00550 and AtCg00560 and AtCg00570 and AtCg00580 and AtCg00690 and AtCg00700.
- 2 H2O, water [chloroplast] + 4 H+, proton [chloroplast] + 4 Photon [chloroplast] + 2 Plastoquinone-9 [chloroplast] + 0.00585607 prot_G00237 [chloroplast] + 0.0043989 prot_G00266 [chloroplast] + 0.00847227 prot_G00352 [chloroplast] + 0.00851752 prot_G00360 [chloroplast] + 0.00411388 prot_G00580 [chloroplast] + 0.00354605 prot_G00643 [chloroplast] + 0.00334461 prot_G00708 [chloroplast] + 0.0106049 prot_G00787 [chloroplast] + 0.00721216 prot_G01189 [chloroplast] + 0.0254697 prot_G01577 [chloroplast] + 0.0033811 prot_G01591 [chloroplast] + 0.011988 prot_G01631 [chloroplast] + 0.0170967 prot_G01648 [chloroplast] + 0.0118793 prot_G01658 [chloroplast] + 0.00342562 prot_P56779 [chloroplast] + 0.00150243 prot_P56781 [chloroplast] + 0.0025454 prot_P56782 [chloroplast] + 0.00239724 prot_P56790 [chloroplast] + 0.00163125 prot_P60129 [chloroplast] + 0.00139477 prot_P61839 [chloroplast] + 0.00161446 prot_P62095 [chloroplast] + 0.00152104 prot_P62100 [chloroplast] + 0.00138054 prot_P62109 [chloroplast] + 0.00172321 prot_P62113 [chloroplast] -> O2, oxygen [chloroplast] + 4 H+, proton [thylakoidLumen] + 2 Plastoquinol-9 [chloroplast]. photosystem II (EC 1.10.3.9), encoded by ATTul_0_CG10040 and ATTul_0_CG10090 and ATTul_0_CG10180 and ATTul_0_CG10590 and ATTul_0_CG10600 and ATTul_0_1G15560 and ATTul_0_1G42870 and ATTul_0_1G60580 and ATTul_0_1G71310 and ATTul_0_2G14110 and ATTul_0_2G29660 and ATTul_0_3G30210 and ATTul_0_3G45920 and ATTul_0_4G28750 and AtCg00070 and AtCg00080 and AtCg00220 and AtCg00300 and AtCg00550 and AtCg00560 and AtCg00570 and AtCg00580 and AtCg00690 and AtCg00700.
- 2 H2O, water [chloroplast] + 4 H+, proton [chloroplast] + 4 Photon [chloroplast] + 2 Plastoquinone-9 [chloroplast] + 0.00585607 prot_G00237 [chloroplast] + 0.0043989 prot_G00266 [chloroplast] + 0.00847227 prot_G00352 [chloroplast] + 0.00851752 prot_G00360 [chloroplast] + 0.00411388 prot_G00580 [chloroplast] + 0.00354605 prot_G00643 [chloroplast] + 0.00334461 prot_G00708 [chloroplast] + 0.0106049 prot_G00787 [chloroplast] + 0.00721216 prot_G01189 [chloroplast] + 0.0033811 prot_G01591 [chloroplast] + 0.011988 prot_G01631 [chloroplast] + 0.0254697 prot_G01636 [chloroplast] + 0.00878283 prot_G01652 [chloroplast] + 0.0118793 prot_G01658 [chloroplast] + 0.00342562 prot_P56779 [chloroplast] + 0.00150243 prot_P56781 [chloroplast] + 0.0025454 prot_P56782 [chloroplast] + 0.00239724 prot_P56790 [chloroplast] + 0.00163125 prot_P60129 [chloroplast] + 0.00139477 prot_P61839 [chloroplast] + 0.00161446 prot_P62095 [chloroplast] + 0.00152104 prot_P62100 [chloroplast] + 0.00138054 prot_P62109 [chloroplast] + 0.00172321 prot_P62113 [chloroplast] -> O2, oxygen [chloroplast] + 4 H+, proton [thylakoidLumen] + 2 Plastoquinol-9 [chloroplast]. photosystem II (EC 1.10.3.9), encoded by ATTul_0_CG10040 and ATTul_0_CG10090 and ATTul_0_CG10260 and ATTul_0_CG10500 and ATTul_0_CG10600 and ATTul_0_1G15560 and ATTul_0_1G42870 and ATTul_0_1G60580 and ATTul_0_1G71310 and ATTul_0_2G14110 and ATTul_0_2G29660 and ATTul_0_3G30210 and ATTul_0_3G45920 and ATTul_0_4G28750 and AtCg00070 and AtCg00080 and AtCg00220 and AtCg00300 and AtCg00550 and AtCg00560 and AtCg00570 and AtCg00580 and AtCg00690 and AtCg00700.
- 2 H2O, water [chloroplast] + 4 H+, proton [chloroplast] + 4 Photon [chloroplast] + 2 Plastoquinone-9 [chloroplast] + 0.00585607 prot_G00237 [chloroplast] + 0.0043989 prot_G00266 [chloroplast] + 0.00847227 prot_G00352 [chloroplast] + 0.00851752 prot_G00360 [chloroplast] + 0.00411388 prot_G00580 [chloroplast] + 0.00354605 prot_G00643 [chloroplast] + 0.00334461 prot_G00708 [chloroplast] + 0.0106049 prot_G00787 [chloroplast] + 0.00721216 prot_G01189 [chloroplast] + 0.0033811 prot_G01591 [chloroplast] + 0.011988 prot_G01631 [chloroplast] + 0.0115804 prot_G01647 [chloroplast] + 0.0118793 prot_G01658 [chloroplast] + 0.0170967 prot_G01665 [chloroplast] + 0.00342562 prot_P56779 [chloroplast] + 0.00150243 prot_P56781 [chloroplast] + 0.0025454 prot_P56782 [chloroplast] + 0.00239724 prot_P56790 [chloroplast] + 0.00163125 prot_P60129 [chloroplast] + 0.00139477 prot_P61839 [chloroplast] + 0.00161446 prot_P62095 [chloroplast] + 0.00152104 prot_P62100 [chloroplast] + 0.00138054 prot_P62109 [chloroplast] + 0.00172321 prot_P62113 [chloroplast] -> O2, oxygen [chloroplast] + 4 H+, proton [thylakoidLumen] + 2 Plastoquinol-9 [chloroplast]. photosystem II (EC 1.10.3.9), encoded by ATTul_0_CG10040 and ATTul_0_CG10090 and ATTul_0_CG10100 and ATTul_0_CG10600 and ATTul_0_CG10660 and ATTul_0_1G15560 and ATTul_0_1G42870 and ATTul_0_1G60580 and ATTul_0_1G71310 and ATTul_0_2G14110 and ATTul_0_2G29660 and ATTul_0_3G30210 and ATTul_0_3G45920 and ATTul_0_4G28750 and AtCg00070 and AtCg00080 and AtCg00220 and AtCg00300 and AtCg00550 and AtCg00560 and AtCg00570 and AtCg00580 and AtCg00690 and AtCg00700.
- 2 H2O, water [chloroplast] + 4 H+, proton [chloroplast] + 4 Photon [chloroplast] + 2 Plastoquinone-9 [chloroplast] + 0.00585607 prot_G00237 [chloroplast] + 0.0043989 prot_G00266 [chloroplast] + 0.00847227 prot_G00352 [chloroplast] + 0.00840804 prot_G00479 [chloroplast] + 0.00411388 prot_G00580 [chloroplast] + 0.00354605 prot_G00643 [chloroplast] + 0.00334461 prot_G00708 [chloroplast] + 0.00721216 prot_G01189 [chloroplast] + 0.0106338 prot_G01275 [chloroplast] + 0.0033811 prot_G01591 [chloroplast] + 0.0254697 prot_G01604 [chloroplast] + 0.011988 prot_G01631 [chloroplast] + 0.00878283 prot_G01652 [chloroplast] + 0.0118793 prot_G01658 [chloroplast] + 0.00342562 prot_P56779 [chloroplast] + 0.00150243 prot_P56781 [chloroplast] + 0.0025454 prot_P56782 [chloroplast] + 0.00239724 prot_P56790 [chloroplast] + 0.00163125 prot_P60129 [chloroplast] + 0.00139477 prot_P61839 [chloroplast] + 0.00161446 prot_P62095 [chloroplast] + 0.00152104 prot_P62100 [chloroplast] + 0.00138054 prot_P62109 [chloroplast] + 0.00172321 prot_P62113 [chloroplast] -> O2, oxygen [chloroplast] + 4 H+, proton [thylakoidLumen] + 2 Plastoquinol-9 [chloroplast]. photosystem II (EC 1.10.3.9), encoded by ATTul_0_CG10040 and ATTul_0_CG10090 and ATTul_0_CG10360 and ATTul_0_CG10500 and ATTul_0_CG10600 and ATTul_0_1G42870 and ATTul_0_1G60580 and ATTul_0_1G71310 and ATTul_0_2G14110 and ATTul_0_2G29660 and ATTul_0_2G29840 and ATTul_0_3G30210 and ATTul_0_4G28750 and ATTul_0_5G64820 and AtCg00070 and AtCg00080 and AtCg00220 and AtCg00300 and AtCg00550 and AtCg00560 and AtCg00570 and AtCg00580 and AtCg00690 and AtCg00700.
- 2 H2O, water [chloroplast] + 4 H+, proton [chloroplast] + 4 Photon [chloroplast] + 2 Plastoquinone-9 [chloroplast] + 0.00585607 prot_G00237 [chloroplast] + 0.0043989 prot_G00266 [chloroplast] + 0.00847227 prot_G00352 [chloroplast] + 0.00851752 prot_G00360 [chloroplast] + 0.00411388 prot_G00580 [chloroplast] + 0.00354605 prot_G00643 [chloroplast] + 0.00334461 prot_G00708 [chloroplast] + 0.0106049 prot_G00787 [chloroplast] + 0.00721216 prot_G01189 [chloroplast] + 0.011988 prot_G01631 [chloroplast] + 0.0033811 prot_G01646 [chloroplast] + 0.0115804 prot_G01647 [chloroplast] + 0.0170967 prot_G01648 [chloroplast] + 0.0118793 prot_G01658 [chloroplast] + 0.00342562 prot_P56779 [chloroplast] + 0.00150243 prot_P56781 [chloroplast] + 0.0025454 prot_P56782 [chloroplast] + 0.00239724 prot_P56790 [chloroplast] + 0.00163125 prot_P60129 [chloroplast] + 0.00139477 prot_P61839 [chloroplast] + 0.00161446 prot_P62095 [chloroplast] + 0.00152104 prot_P62100 [chloroplast] + 0.00138054 prot_P62109 [chloroplast] + 0.00172321 prot_P62113 [chloroplast] -> O2, oxygen [chloroplast] + 4 H+, proton [thylakoidLumen] + 2 Plastoquinol-9 [chloroplast]. photosystem II (EC 1.10.3.9), encoded by ATTul_0_CG10040 and ATTul_0_CG10090 and ATTul_0_CG10100 and ATTul_0_CG10590 and ATTul_0_CG10670 and ATTul_0_1G15560 and ATTul_0_1G42870 and ATTul_0_1G60580 and ATTul_0_1G71310 and ATTul_0_2G14110 and ATTul_0_2G29660 and ATTul_0_3G30210 and ATTul_0_3G45920 and ATTul_0_4G28750 and AtCg00070 and AtCg00080 and AtCg00220 and AtCg00300 and AtCg00550 and AtCg00560 and AtCg00570 and AtCg00580 and AtCg00690 and AtCg00700.
- 2 H2O, water [chloroplast] + 4 H+, proton [chloroplast] + 4 Photon [chloroplast] + 2 Plastoquinone-9 [chloroplast] + 0.00585607 prot_G00237 [chloroplast] + 0.0043989 prot_G00266 [chloroplast] + 0.00847227 prot_G00352 [chloroplast] + 0.00851752 prot_G00360 [chloroplast] + 0.00411388 prot_G00580 [chloroplast] + 0.00354605 prot_G00643 [chloroplast] + 0.00334461 prot_G00708 [chloroplast] + 0.0106049 prot_G00787 [chloroplast] + 0.00721216 prot_G01189 [chloroplast] + 0.0254697 prot_G01577 [chloroplast] + 0.011988 prot_G01631 [chloroplast] + 0.0033811 prot_G01646 [chloroplast] + 0.00878283 prot_G01652 [chloroplast] + 0.0118793 prot_G01658 [chloroplast] + 0.00342562 prot_P56779 [chloroplast] + 0.00150243 prot_P56781 [chloroplast] + 0.0025454 prot_P56782 [chloroplast] + 0.00239724 prot_P56790 [chloroplast] + 0.00163125 prot_P60129 [chloroplast] + 0.00139477 prot_P61839 [chloroplast] + 0.00161446 prot_P62095 [chloroplast] + 0.00152104 prot_P62100 [chloroplast] + 0.00138054 prot_P62109 [chloroplast] + 0.00172321 prot_P62113 [chloroplast] -> O2, oxygen [chloroplast] + 4 H+, proton [thylakoidLumen] + 2 Plastoquinol-9 [chloroplast]. photosystem II (EC 1.10.3.9), encoded by ATTul_0_CG10040 and ATTul_0_CG10090 and ATTul_0_CG10180 and ATTul_0_CG10500 and ATTul_0_CG10670 and ATTul_0_1G15560 and ATTul_0_1G42870 and ATTul_0_1G60580 and ATTul_0_1G71310 and ATTul_0_2G14110 and ATTul_0_2G29660 and ATTul_0_3G30210 and ATTul_0_3G45920 and ATTul_0_4G28750 and AtCg00070 and AtCg00080 and AtCg00220 and AtCg00300 and AtCg00550 and AtCg00560 and AtCg00570 and AtCg00580 and AtCg00690 and AtCg00700.
- 2 H2O, water [chloroplast] + 4 H+, proton [chloroplast] + 4 Photon [chloroplast] + 2 Plastoquinone-9 [chloroplast] + 0.00585607 prot_G00237 [chloroplast] + 0.0043989 prot_G00266 [chloroplast] + 0.00847227 prot_G00352 [chloroplast] + 0.00851752 prot_G00360 [chloroplast] + 0.00411388 prot_G00580 [chloroplast] + 0.00354605 prot_G00643 [chloroplast] + 0.00334461 prot_G00708 [chloroplast] + 0.0106049 prot_G00787 [chloroplast] + 0.00721216 prot_G01189 [chloroplast] + 0.0033811 prot_G01591 [chloroplast] + 0.011988 prot_G01631 [chloroplast] + 0.0115804 prot_G01647 [chloroplast] + 0.0170967 prot_G01648 [chloroplast] + 0.0118793 prot_G01658 [chloroplast] + 0.00342562 prot_P56779 [chloroplast] + 0.00150243 prot_P56781 [chloroplast] + 0.0025454 prot_P56782 [chloroplast] + 0.00239724 prot_P56790 [chloroplast] + 0.00163125 prot_P60129 [chloroplast] + 0.00139477 prot_P61839 [chloroplast] + 0.00161446 prot_P62095 [chloroplast] + 0.00152104 prot_P62100 [chloroplast] + 0.00138054 prot_P62109 [chloroplast] + 0.00172321 prot_P62113 [chloroplast] -> O2, oxygen [chloroplast] + 4 H+, proton [thylakoidLumen] + 2 Plastoquinol-9 [chloroplast]. photosystem II (EC 1.10.3.9), encoded by ATTul_0_CG10040 and ATTul_0_CG10090 and ATTul_0_CG10100 and ATTul_0_CG10590 and ATTul_0_CG10600 and ATTul_0_1G15560 and ATTul_0_1G42870 and ATTul_0_1G60580 and ATTul_0_1G71310 and ATTul_0_2G14110 and ATTul_0_2G29660 and ATTul_0_3G30210 and ATTul_0_3G45920 and ATTul_0_4G28750 and AtCg00070 and AtCg00080 and AtCg00220 and AtCg00300 and AtCg00550 and AtCg00560 and AtCg00570 and AtCg00580 and AtCg00690 and AtCg00700.
- 2 H2O, water [chloroplast] + 4 H+, proton [chloroplast] + 4 Photon [chloroplast] + 2 Plastoquinone-9 [chloroplast] + 0.00585607 prot_G00237 [chloroplast] + 0.0043989 prot_G00266 [chloroplast] + 0.00847227 prot_G00352 [chloroplast] + 0.00851752 prot_G00360 [chloroplast] + 0.00411388 prot_G00580 [chloroplast] + 0.00354605 prot_G00643 [chloroplast] + 0.00334461 prot_G00708 [chloroplast] + 0.0106049 prot_G00787 [chloroplast] + 0.00721216 prot_G01189 [chloroplast] + 0.0254697 prot_G01577 [chloroplast] + 0.0033811 prot_G01591 [chloroplast] + 0.011988 prot_G01631 [chloroplast] + 0.00878283 prot_G01652 [chloroplast] + 0.0118793 prot_G01658 [chloroplast] + 0.00342562 prot_P56779 [chloroplast] + 0.00150243 prot_P56781 [chloroplast] + 0.0025454 prot_P56782 [chloroplast] + 0.00239724 prot_P56790 [chloroplast] + 0.00163125 prot_P60129 [chloroplast] + 0.00139477 prot_P61839 [chloroplast] + 0.00161446 prot_P62095 [chloroplast] + 0.00152104 prot_P62100 [chloroplast] + 0.00138054 prot_P62109 [chloroplast] + 0.00172321 prot_P62113 [chloroplast] -> O2, oxygen [chloroplast] + 4 H+, proton [thylakoidLumen] + 2 Plastoquinol-9 [chloroplast]. photosystem II (EC 1.10.3.9), encoded by ATTul_0_CG10040 and ATTul_0_CG10090 and ATTul_0_CG10180 and ATTul_0_CG10500 and ATTul_0_CG10600 and ATTul_0_1G15560 and ATTul_0_1G42870 and ATTul_0_1G60580 and ATTul_0_1G71310 and ATTul_0_2G14110 and ATTul_0_2G29660 and ATTul_0_3G30210 and ATTul_0_3G45920 and ATTul_0_4G28750 and AtCg00070 and AtCg00080 and AtCg00220 and AtCg00300 and AtCg00550 and AtCg00560 and AtCg00570 and AtCg00580 and AtCg00690 and AtCg00700.
- 2 H2O, water [chloroplast] + 4 H+, proton [chloroplast] + 4 Photon [chloroplast] + 2 Plastoquinone-9 [chloroplast] + 0.00585607 prot_G00237 [chloroplast] + 0.0043989 prot_G00266 [chloroplast] + 0.00847227 prot_G00352 [chloroplast] + 0.00851752 prot_G00360 [chloroplast] + 0.00411388 prot_G00580 [chloroplast] + 0.00354605 prot_G00643 [chloroplast] + 0.00334461 prot_G00708 [chloroplast] + 0.0106049 prot_G00787 [chloroplast] + 0.00721216 prot_G01189 [chloroplast] + 0.011988 prot_G01631 [chloroplast] + 0.0033811 prot_G01646 [chloroplast] + 0.0115804 prot_G01647 [chloroplast] + 0.00878283 prot_G01652 [chloroplast] + 0.0118793 prot_G01658 [chloroplast] + 0.00342562 prot_P56779 [chloroplast] + 0.00150243 prot_P56781 [chloroplast] + 0.0025454 prot_P56782 [chloroplast] + 0.00239724 prot_P56790 [chloroplast] + 0.00163125 prot_P60129 [chloroplast] + 0.00139477 prot_P61839 [chloroplast] + 0.00161446 prot_P62095 [chloroplast] + 0.00152104 prot_P62100 [chloroplast] + 0.00138054 prot_P62109 [chloroplast] + 0.00172321 prot_P62113 [chloroplast] -> O2, oxygen [chloroplast] + 4 H+, proton [thylakoidLumen] + 2 Plastoquinol-9 [chloroplast]. photosystem II (EC 1.10.3.9), encoded by ATTul_0_CG10040 and ATTul_0_CG10090 and ATTul_0_CG10100 and ATTul_0_CG10500 and ATTul_0_CG10670 and ATTul_0_1G15560 and ATTul_0_1G42870 and ATTul_0_1G60580 and ATTul_0_1G71310 and ATTul_0_2G14110 and ATTul_0_2G29660 and ATTul_0_3G30210 and ATTul_0_3G45920 and ATTul_0_4G28750 and AtCg00070 and AtCg00080 and AtCg00220 and AtCg00300 and AtCg00550 and AtCg00560 and AtCg00570 and AtCg00580 and AtCg00690 and AtCg00700.
- 2 H2O, water [chloroplast] + 4 H+, proton [chloroplast] + 4 Photon [chloroplast] + 2 Plastoquinone-9 [chloroplast] + 0.00585607 prot_G00237 [chloroplast] + 0.0043989 prot_G00266 [chloroplast] + 0.00847227 prot_G00352 [chloroplast] + 0.00851752 prot_G00360 [chloroplast] + 0.00411388 prot_G00580 [chloroplast] + 0.00354605 prot_G00643 [chloroplast] + 0.00334461 prot_G00708 [chloroplast] + 0.0106049 prot_G00787 [chloroplast] + 0.00721216 prot_G01189 [chloroplast] + 0.0033811 prot_G01591 [chloroplast] + 0.011988 prot_G01631 [chloroplast] + 0.0115804 prot_G01647 [chloroplast] + 0.00878283 prot_G01652 [chloroplast] + 0.0118793 prot_G01658 [chloroplast] + 0.00342562 prot_P56779 [chloroplast] + 0.00150243 prot_P56781 [chloroplast] + 0.0025454 prot_P56782 [chloroplast] + 0.00239724 prot_P56790 [chloroplast] + 0.00163125 prot_P60129 [chloroplast] + 0.00139477 prot_P61839 [chloroplast] + 0.00161446 prot_P62095 [chloroplast] + 0.00152104 prot_P62100 [chloroplast] + 0.00138054 prot_P62109 [chloroplast] + 0.00172321 prot_P62113 [chloroplast] -> O2, oxygen [chloroplast] + 4 H+, proton [thylakoidLumen] + 2 Plastoquinol-9 [chloroplast]. photosystem II (EC 1.10.3.9), encoded by ATTul_0_CG10040 and ATTul_0_CG10090 and ATTul_0_CG10100 and ATTul_0_CG10500 and ATTul_0_CG10600 and ATTul_0_1G15560 and ATTul_0_1G42870 and ATTul_0_1G60580 and ATTul_0_1G71310 and ATTul_0_2G14110 and ATTul_0_2G29660 and ATTul_0_3G30210 and ATTul_0_3G45920 and ATTul_0_4G28750 and AtCg00070 and AtCg00080 and AtCg00220 and AtCg00300 and AtCg00550 and AtCg00560 and AtCg00570 and AtCg00580 and AtCg00690 and AtCg00700.
- 2 H2O, water [chloroplast] + 4 H+, proton [chloroplast] + 4 Photon [chloroplast] + 2 Plastoquinone-9 [chloroplast] + 0.00585607 prot_G00237 [chloroplast] + 0.0043989 prot_G00266 [chloroplast] + 0.00847227 prot_G00352 [chloroplast] + 0.00851752 prot_G00360 [chloroplast] + 0.00411388 prot_G00580 [chloroplast] + 0.00354605 prot_G00643 [chloroplast] + 0.00334461 prot_G00708 [chloroplast] + 0.0106049 prot_G00787 [chloroplast] + 0.00747528 prot_G00957 [chloroplast] + 0.0118793 prot_G01579 [chloroplast] + 0.0254697 prot_G01604 [chloroplast] + 0.011988 prot_G01631 [chloroplast] + 0.0033811 prot_G01646 [chloroplast] + 0.0170967 prot_G01665 [chloroplast] + 0.00342562 prot_P56779 [chloroplast] + 0.00150243 prot_P56781 [chloroplast] + 0.0025454 prot_P56782 [chloroplast] + 0.00239724 prot_P56790 [chloroplast] + 0.00163125 prot_P60129 [chloroplast] + 0.00139477 prot_P61839 [chloroplast] + 0.00161446 prot_P62095 [chloroplast] + 0.00152104 prot_P62100 [chloroplast] + 0.00138054 prot_P62109 [chloroplast] + 0.00172321 prot_P62113 [chloroplast] -> O2, oxygen [chloroplast] + 4 H+, proton [thylakoidLumen] + 2 Plastoquinol-9 [chloroplast]. photosystem II (EC 1.10.3.9), encoded by ATTul_0_CG10090 and ATTul_0_CG10360 and ATTul_0_CG10660 and ATTul_0_CG10670 and ATTul_0_CG10850 and ATTul_0_1G15560 and ATTul_0_1G42870 and ATTul_0_1G60580 and ATTul_0_1G71310 and ATTul_0_2G14110 and ATTul_0_2G29660 and ATTul_0_3G30210 and ATTul_0_3G45920 and ATTul_0_4G15100 and AtCg00070 and AtCg00080 and AtCg00220 and AtCg00300 and AtCg00550 and AtCg00560 and AtCg00570 and AtCg00580 and AtCg00690 and AtCg00700.
- 2 H2O, water [chloroplast] + 4 H+, proton [chloroplast] + 4 Photon [chloroplast] + 2 Plastoquinone-9 [chloroplast] + 0.00585607 prot_G00237 [chloroplast] + 0.0043989 prot_G00266 [chloroplast] + 0.00847227 prot_G00352 [chloroplast] + 0.00851752 prot_G00360 [chloroplast] + 0.00411388 prot_G00580 [chloroplast] + 0.00354605 prot_G00643 [chloroplast] + 0.00334461 prot_G00708 [chloroplast] + 0.0106049 prot_G00787 [chloroplast] + 0.00747528 prot_G00957 [chloroplast] + 0.0118793 prot_G01579 [chloroplast] + 0.0033811 prot_G01591 [chloroplast] + 0.0254697 prot_G01604 [chloroplast] + 0.011988 prot_G01631 [chloroplast] + 0.0170967 prot_G01665 [chloroplast] + 0.00342562 prot_P56779 [chloroplast] + 0.00150243 prot_P56781 [chloroplast] + 0.0025454 prot_P56782 [chloroplast] + 0.00239724 prot_P56790 [chloroplast] + 0.00163125 prot_P60129 [chloroplast] + 0.00139477 prot_P61839 [chloroplast] + 0.00161446 prot_P62095 [chloroplast] + 0.00152104 prot_P62100 [chloroplast] + 0.00138054 prot_P62109 [chloroplast] + 0.00172321 prot_P62113 [chloroplast] -> O2, oxygen [chloroplast] + 4 H+, proton [thylakoidLumen] + 2 Plastoquinol-9 [chloroplast]. photosystem II (EC 1.10.3.9), encoded by ATTul_0_CG10090 and ATTul_0_CG10360 and ATTul_0_CG10600 and ATTul_0_CG10660 and ATTul_0_CG10850 and ATTul_0_1G15560 and ATTul_0_1G42870 and ATTul_0_1G60580 and ATTul_0_1G71310 and ATTul_0_2G14110 and ATTul_0_2G29660 and ATTul_0_3G30210 and ATTul_0_3G45920 and ATTul_0_4G15100 and AtCg00070 and AtCg00080 and AtCg00220 and AtCg00300 and AtCg00550 and AtCg00560 and AtCg00570 and AtCg00580 and AtCg00690 and AtCg00700.
- 2 H2O, water [chloroplast] + 4 H+, proton [chloroplast] + 4 Photon [chloroplast] + 2 Plastoquinone-9 [chloroplast] + 0.00585607 prot_G00237 [chloroplast] + 0.0043989 prot_G00266 [chloroplast] + 0.00847227 prot_G00352 [chloroplast] + 0.00851752 prot_G00360 [chloroplast] + 0.00411388 prot_G00580 [chloroplast] + 0.00354605 prot_G00643 [chloroplast] + 0.00334461 prot_G00708 [chloroplast] + 0.0106049 prot_G00787 [chloroplast] + 0.00747528 prot_G00957 [chloroplast] + 0.0118793 prot_G01579 [chloroplast] + 0.0254697 prot_G01604 [chloroplast] + 0.011988 prot_G01631 [chloroplast] + 0.0033811 prot_G01646 [chloroplast] + 0.0170967 prot_G01648 [chloroplast] + 0.00342562 prot_P56779 [chloroplast] + 0.00150243 prot_P56781 [chloroplast] + 0.0025454 prot_P56782 [chloroplast] + 0.00239724 prot_P56790 [chloroplast] + 0.00163125 prot_P60129 [chloroplast] + 0.00139477 prot_P61839 [chloroplast] + 0.00161446 prot_P62095 [chloroplast] + 0.00152104 prot_P62100 [chloroplast] + 0.00138054 prot_P62109 [chloroplast] + 0.00172321 prot_P62113 [chloroplast] -> O2, oxygen [chloroplast] + 4 H+, proton [thylakoidLumen] + 2 Plastoquinol-9 [chloroplast]. photosystem II (EC 1.10.3.9), encoded by ATTul_0_CG10090 and ATTul_0_CG10360 and ATTul_0_CG10590 and ATTul_0_CG10670 and ATTul_0_CG10850 and ATTul_0_1G15560 and ATTul_0_1G42870 and ATTul_0_1G60580 and ATTul_0_1G71310 and ATTul_0_2G14110 and ATTul_0_2G29660 and ATTul_0_3G30210 and ATTul_0_3G45920 and ATTul_0_4G15100 and AtCg00070 and AtCg00080 and AtCg00220 and AtCg00300 and AtCg00550 and AtCg00560 and AtCg00570 and AtCg00580 and AtCg00690 and AtCg00700.
- 2 H2O, water [chloroplast] + 4 H+, proton [chloroplast] + 4 Photon [chloroplast] + 2 Plastoquinone-9 [chloroplast] + 0.00585607 prot_G00237 [chloroplast] + 0.0043989 prot_G00266 [chloroplast] + 0.00847227 prot_G00352 [chloroplast] + 0.00851752 prot_G00360 [chloroplast] + 0.00411388 prot_G00580 [chloroplast] + 0.00354605 prot_G00643 [chloroplast] + 0.00334461 prot_G00708 [chloroplast] + 0.0106049 prot_G00787 [chloroplast] + 0.00747528 prot_G00957 [chloroplast] + 0.0118793 prot_G01579 [chloroplast] + 0.011988 prot_G01631 [chloroplast] + 0.0254697 prot_G01636 [chloroplast] + 0.0033811 prot_G01646 [chloroplast] + 0.0170967 prot_G01665 [chloroplast] + 0.00342562 prot_P56779 [chloroplast] + 0.00150243 prot_P56781 [chloroplast] + 0.0025454 prot_P56782 [chloroplast] + 0.00239724 prot_P56790 [chloroplast] + 0.00163125 prot_P60129 [chloroplast] + 0.00139477 prot_P61839 [chloroplast] + 0.00161446 prot_P62095 [chloroplast] + 0.00152104 prot_P62100 [chloroplast] + 0.00138054 prot_P62109 [chloroplast] + 0.00172321 prot_P62113 [chloroplast] -> O2, oxygen [chloroplast] + 4 H+, proton [thylakoidLumen] + 2 Plastoquinol-9 [chloroplast]. photosystem II (EC 1.10.3.9), encoded by ATTul_0_CG10090 and ATTul_0_CG10260 and ATTul_0_CG10660 and ATTul_0_CG10670 and ATTul_0_CG10850 and ATTul_0_1G15560 and ATTul_0_1G42870 and ATTul_0_1G60580 and ATTul_0_1G71310 and ATTul_0_2G14110 and ATTul_0_2G29660 and ATTul_0_3G30210 and ATTul_0_3G45920 and ATTul_0_4G15100 and AtCg00070 and AtCg00080 and AtCg00220 and AtCg00300 and AtCg00550 and AtCg00560 and AtCg00570 and AtCg00580 and AtCg00690 and AtCg00700.
- 2 H2O, water [chloroplast] + 4 H+, proton [chloroplast] + 4 Photon [chloroplast] + 2 Plastoquinone-9 [chloroplast] + 0.00585607 prot_G00237 [chloroplast] + 0.0043989 prot_G00266 [chloroplast] + 0.00847227 prot_G00352 [chloroplast] + 0.00840804 prot_G00479 [chloroplast] + 0.00411388 prot_G00580 [chloroplast] + 0.00354605 prot_G00643 [chloroplast] + 0.00334461 prot_G00708 [chloroplast] + 0.00721216 prot_G01189 [chloroplast] + 0.0106338 prot_G01275 [chloroplast] + 0.0033811 prot_G01591 [chloroplast] + 0.011988 prot_G01631 [chloroplast] + 0.0254697 prot_G01636 [chloroplast] + 0.0170967 prot_G01648 [chloroplast] + 0.0118793 prot_G01658 [chloroplast] + 0.00342562 prot_P56779 [chloroplast] + 0.00150243 prot_P56781 [chloroplast] + 0.0025454 prot_P56782 [chloroplast] + 0.00239724 prot_P56790 [chloroplast] + 0.00163125 prot_P60129 [chloroplast] + 0.00139477 prot_P61839 [chloroplast] + 0.00161446 prot_P62095 [chloroplast] + 0.00152104 prot_P62100 [chloroplast] + 0.00138054 prot_P62109 [chloroplast] + 0.00172321 prot_P62113 [chloroplast] -> O2, oxygen [chloroplast] + 4 H+, proton [thylakoidLumen] + 2 Plastoquinol-9 [chloroplast]. photosystem II (EC 1.10.3.9), encoded by ATTul_0_CG10040 and ATTul_0_CG10090 and ATTul_0_CG10260 and ATTul_0_CG10590 and ATTul_0_CG10600 and ATTul_0_1G42870 and ATTul_0_1G60580 and ATTul_0_1G71310 and ATTul_0_2G14110 and ATTul_0_2G29660 and ATTul_0_2G29840 and ATTul_0_3G30210 and ATTul_0_4G28750 and ATTul_0_5G64820 and AtCg00070 and AtCg00080 and AtCg00220 and AtCg00300 and AtCg00550 and AtCg00560 and AtCg00570 and AtCg00580 and AtCg00690 and AtCg00700.
- 2 H2O, water [chloroplast] + 4 H+, proton [chloroplast] + 4 Photon [chloroplast] + 2 Plastoquinone-9 [chloroplast] + 0.00585607 prot_G00237 [chloroplast] + 0.0043989 prot_G00266 [chloroplast] + 0.00847227 prot_G00352 [chloroplast] + 0.00851752 prot_G00360 [chloroplast] + 0.00411388 prot_G00580 [chloroplast] + 0.00354605 prot_G00643 [chloroplast] + 0.00334461 prot_G00708 [chloroplast] + 0.0106049 prot_G00787 [chloroplast] + 0.00747528 prot_G00957 [chloroplast] + 0.0118793 prot_G01579 [chloroplast] + 0.0033811 prot_G01591 [chloroplast] + 0.0254697 prot_G01604 [chloroplast] + 0.011988 prot_G01631 [chloroplast] + 0.0170967 prot_G01648 [chloroplast] + 0.00342562 prot_P56779 [chloroplast] + 0.00150243 prot_P56781 [chloroplast] + 0.0025454 prot_P56782 [chloroplast] + 0.00239724 prot_P56790 [chloroplast] + 0.00163125 prot_P60129 [chloroplast] + 0.00139477 prot_P61839 [chloroplast] + 0.00161446 prot_P62095 [chloroplast] + 0.00152104 prot_P62100 [chloroplast] + 0.00138054 prot_P62109 [chloroplast] + 0.00172321 prot_P62113 [chloroplast] -> O2, oxygen [chloroplast] + 4 H+, proton [thylakoidLumen] + 2 Plastoquinol-9 [chloroplast]. photosystem II (EC 1.10.3.9), encoded by ATTul_0_CG10090 and ATTul_0_CG10360 and ATTul_0_CG10590 and ATTul_0_CG10600 and ATTul_0_CG10850 and ATTul_0_1G15560 and ATTul_0_1G42870 and ATTul_0_1G60580 and ATTul_0_1G71310 and ATTul_0_2G14110 and ATTul_0_2G29660 and ATTul_0_3G30210 and ATTul_0_3G45920 and ATTul_0_4G15100 and AtCg00070 and AtCg00080 and AtCg00220 and AtCg00300 and AtCg00550 and AtCg00560 and AtCg00570 and AtCg00580 and AtCg00690 and AtCg00700.
- 2 H2O, water [chloroplast] + 4 H+, proton [chloroplast] + 4 Photon [chloroplast] + 2 Plastoquinone-9 [chloroplast] + 0.00585607 prot_G00237 [chloroplast] + 0.0043989 prot_G00266 [chloroplast] + 0.00847227 prot_G00352 [chloroplast] + 0.00851752 prot_G00360 [chloroplast] + 0.00411388 prot_G00580 [chloroplast] + 0.00354605 prot_G00643 [chloroplast] + 0.00334461 prot_G00708 [chloroplast] + 0.0106049 prot_G00787 [chloroplast] + 0.00747528 prot_G00957 [chloroplast] + 0.0118793 prot_G01579 [chloroplast] + 0.0254697 prot_G01604 [chloroplast] + 0.011988 prot_G01631 [chloroplast] + 0.0033811 prot_G01646 [chloroplast] + 0.00878283 prot_G01652 [chloroplast] + 0.00342562 prot_P56779 [chloroplast] + 0.00150243 prot_P56781 [chloroplast] + 0.0025454 prot_P56782 [chloroplast] + 0.00239724 prot_P56790 [chloroplast] + 0.00163125 prot_P60129 [chloroplast] + 0.00139477 prot_P61839 [chloroplast] + 0.00161446 prot_P62095 [chloroplast] + 0.00152104 prot_P62100 [chloroplast] + 0.00138054 prot_P62109 [chloroplast] + 0.00172321 prot_P62113 [chloroplast] -> O2, oxygen [chloroplast] + 4 H+, proton [thylakoidLumen] + 2 Plastoquinol-9 [chloroplast]. photosystem II (EC 1.10.3.9), encoded by ATTul_0_CG10090 and ATTul_0_CG10360 and ATTul_0_CG10500 and ATTul_0_CG10670 and ATTul_0_CG10850 and ATTul_0_1G15560 and ATTul_0_1G42870 and ATTul_0_1G60580 and ATTul_0_1G71310 and ATTul_0_2G14110 and ATTul_0_2G29660 and ATTul_0_3G30210 and ATTul_0_3G45920 and ATTul_0_4G15100 and AtCg00070 and AtCg00080 and AtCg00220 and AtCg00300 and AtCg00550 and AtCg00560 and AtCg00570 and AtCg00580 and AtCg00690 and AtCg00700.
- 2 H2O, water [chloroplast] + 4 H+, proton [chloroplast] + 4 Photon [chloroplast] + 2 Plastoquinone-9 [chloroplast] + 0.00585607 prot_G00237 [chloroplast] + 0.0043989 prot_G00266 [chloroplast] + 0.00847227 prot_G00352 [chloroplast] + 0.00851752 prot_G00360 [chloroplast] + 0.00411388 prot_G00580 [chloroplast] + 0.00354605 prot_G00643 [chloroplast] + 0.00334461 prot_G00708 [chloroplast] + 0.0106049 prot_G00787 [chloroplast] + 0.00747528 prot_G00957 [chloroplast] + 0.0118793 prot_G01579 [chloroplast] + 0.0033811 prot_G01591 [chloroplast] + 0.011988 prot_G01631 [chloroplast] + 0.0254697 prot_G01636 [chloroplast] + 0.0170967 prot_G01665 [chloroplast] + 0.00342562 prot_P56779 [chloroplast] + 0.00150243 prot_P56781 [chloroplast] + 0.0025454 prot_P56782 [chloroplast] + 0.00239724 prot_P56790 [chloroplast] + 0.00163125 prot_P60129 [chloroplast] + 0.00139477 prot_P61839 [chloroplast] + 0.00161446 prot_P62095 [chloroplast] + 0.00152104 prot_P62100 [chloroplast] + 0.00138054 prot_P62109 [chloroplast] + 0.00172321 prot_P62113 [chloroplast] -> O2, oxygen [chloroplast] + 4 H+, proton [thylakoidLumen] + 2 Plastoquinol-9 [chloroplast]. photosystem II (EC 1.10.3.9), encoded by ATTul_0_CG10090 and ATTul_0_CG10260 and ATTul_0_CG10600 and ATTul_0_CG10660 and ATTul_0_CG10850 and ATTul_0_1G15560 and ATTul_0_1G42870 and ATTul_0_1G60580 and ATTul_0_1G71310 and ATTul_0_2G14110 and ATTul_0_2G29660 and ATTul_0_3G30210 and ATTul_0_3G45920 and ATTul_0_4G15100 and AtCg00070 and AtCg00080 and AtCg00220 and AtCg00300 and AtCg00550 and AtCg00560 and AtCg00570 and AtCg00580 and AtCg00690 and AtCg00700.
- 2 H2O, water [chloroplast] + 4 H+, proton [chloroplast] + 4 Photon [chloroplast] + 2 Plastoquinone-9 [chloroplast] + 0.00585607 prot_G00237 [chloroplast] + 0.0043989 prot_G00266 [chloroplast] + 0.00847227 prot_G00352 [chloroplast] + 0.00851752 prot_G00360 [chloroplast] + 0.00411388 prot_G00580 [chloroplast] + 0.00354605 prot_G00643 [chloroplast] + 0.00334461 prot_G00708 [chloroplast] + 0.0106049 prot_G00787 [chloroplast] + 0.00747528 prot_G00957 [chloroplast] + 0.0118793 prot_G01579 [chloroplast] + 0.011988 prot_G01631 [chloroplast] + 0.0254697 prot_G01636 [chloroplast] + 0.0033811 prot_G01646 [chloroplast] + 0.0170967 prot_G01648 [chloroplast] + 0.00342562 prot_P56779 [chloroplast] + 0.00150243 prot_P56781 [chloroplast] + 0.0025454 prot_P56782 [chloroplast] + 0.00239724 prot_P56790 [chloroplast] + 0.00163125 prot_P60129 [chloroplast] + 0.00139477 prot_P61839 [chloroplast] + 0.00161446 prot_P62095 [chloroplast] + 0.00152104 prot_P62100 [chloroplast] + 0.00138054 prot_P62109 [chloroplast] + 0.00172321 prot_P62113 [chloroplast] -> O2, oxygen [chloroplast] + 4 H+, proton [thylakoidLumen] + 2 Plastoquinol-9 [chloroplast]. photosystem II (EC 1.10.3.9), encoded by ATTul_0_CG10090 and ATTul_0_CG10260 and ATTul_0_CG10590 and ATTul_0_CG10670 and ATTul_0_CG10850 and ATTul_0_1G15560 and ATTul_0_1G42870 and ATTul_0_1G60580 and ATTul_0_1G71310 and ATTul_0_2G14110 and ATTul_0_2G29660 and ATTul_0_3G30210 and ATTul_0_3G45920 and ATTul_0_4G15100 and AtCg00070 and AtCg00080 and AtCg00220 and AtCg00300 and AtCg00550 and AtCg00560 and AtCg00570 and AtCg00580 and AtCg00690 and AtCg00700.
- 2 H2O, water [chloroplast] + 4 H+, proton [chloroplast] + 4 Photon [chloroplast] + 2 Plastoquinone-9 [chloroplast] + 0.00585607 prot_G00237 [chloroplast] + 0.0043989 prot_G00266 [chloroplast] + 0.00847227 prot_G00352 [chloroplast] + 0.00851752 prot_G00360 [chloroplast] + 0.00411388 prot_G00580 [chloroplast] + 0.00354605 prot_G00643 [chloroplast] + 0.00334461 prot_G00708 [chloroplast] + 0.0106049 prot_G00787 [chloroplast] + 0.00747528 prot_G00957 [chloroplast] + 0.0254697 prot_G01577 [chloroplast] + 0.0118793 prot_G01579 [chloroplast] + 0.011988 prot_G01631 [chloroplast] + 0.0033811 prot_G01646 [chloroplast] + 0.0170967 prot_G01665 [chloroplast] + 0.00342562 prot_P56779 [chloroplast] + 0.00150243 prot_P56781 [chloroplast] + 0.0025454 prot_P56782 [chloroplast] + 0.00239724 prot_P56790 [chloroplast] + 0.00163125 prot_P60129 [chloroplast] + 0.00139477 prot_P61839 [chloroplast] + 0.00161446 prot_P62095 [chloroplast] + 0.00152104 prot_P62100 [chloroplast] + 0.00138054 prot_P62109 [chloroplast] + 0.00172321 prot_P62113 [chloroplast] -> O2, oxygen [chloroplast] + 4 H+, proton [thylakoidLumen] + 2 Plastoquinol-9 [chloroplast]. photosystem II (EC 1.10.3.9), encoded by ATTul_0_CG10090 and ATTul_0_CG10180 and ATTul_0_CG10660 and ATTul_0_CG10670 and ATTul_0_CG10850 and ATTul_0_1G15560 and ATTul_0_1G42870 and ATTul_0_1G60580 and ATTul_0_1G71310 and ATTul_0_2G14110 and ATTul_0_2G29660 and ATTul_0_3G30210 and ATTul_0_3G45920 and ATTul_0_4G15100 and AtCg00070 and AtCg00080 and AtCg00220 and AtCg00300 and AtCg00550 and AtCg00560 and AtCg00570 and AtCg00580 and AtCg00690 and AtCg00700.